indole-3-acetate biosynthesis IV (bacteria) in Stanieria cyanosphaera
Subsystem of Stanieria-Cyanosphaera (paromita98/RECONSTRUCTION-OF-GENOME-SCALE-METABOLIC-MODEL), a genome-scale metabolic model of Stanieria cyanosphaera. It holds 7 reactions.

reaction | equation | compartment | EC | gene rule | PMID
rxn00231_c0: Acetamide amidohydrolase | H2O + Acetamide => NH3 + Acetate | cytosol | 3.5.1.4 | - | -
rxn01843_c0: 2-phenylacetamide amidohydrolase | H2O + H+ + 2-Phenylacetamide => NH3 + PACT | cytosol | 3.5.1.4 | - | -
rxn02222_c0: Indole-3-acetamide amidohydrolase | H2O + Indole-3-acetamide => NH3 + Indoleacetate | cytosol | 3.5.1.4 | - | -
rxn02275_c0: 4-Guanidinobutanamide amidohydrolase | H2O + 4-Guanidinobutanamide => NH3 + 4-Guanidinobutanoate | cytosol | 3.5.1.4 | - | -
rxn03839_c0: AMID5 | H2O + Acrylamide => NH3 + Acrylate | cytosol | 3.5.1.4 | - | -
rxn03869_c0: Acylamide aminohydrolase | H2O + Benzamide => NH3 + Benzoate | cytosol | 3.5.1.4 | - | -
rxn06522_c0: Monocarboxylic acid amide amidohydrolase | H2O + Monocarboxylic acid amide => NH3 + Carboxylic acid | cytosol | 3.5.1.4 | - | -